1496.5997.PATRIC.KEGGprot.bhi (csbl/cdifficile_diet_interactions): Phenylalanine metabolism
Organism: an organism or community that the file does not name
13 reactions and 33 genes.
The model file names no subsystems; reactions are grouped by the subsystem or pathway that their identifiers have in BiGG, VMH, KEGG or MetaCyc, so a group may be only a fragment of its pathway.
Identifiers like cjj:CJJ81176_1004 are KEGG genes, often of other species, which seem to stand in for this genome's matching genes.

reaction | equation | compartment | EC | gene rule | PMID
rxn01037_c: N-Benzoylglycine amidohydrolase | Hippurate + H2O <-> Glycine + Benzoate | cytosol | 3.5.1.32 | cjj:CJJ81176_1004 or bapi:BBC0122_000750 or roy:G3A56_12125 or sht:KO02_09355 or avi:Avi_5199 or cpau:EHF44_05290 or neo:CYG48_17335 or bage:BADSM9389_38660 or ngg:RG540_CH38170 or ngl:RG1141_CH37520 | -
rxn04598_c: trans-Cinnamate,NADH:oxygen oxidoreductase (2,3-hydroxylating) | NADH + O2 + H+ + (E)-Cinnamate -> cis-3-(3-Carboxyethenyl)-3,5-cyclohexadiene-1,2-diol + NAD | cytosol | 1.14.12.19 | mten:GWK48_09685 | -
rxn38254_c: Phenylalanine Transaminase | Phenylpyruvate + L-Glutamate <-> L-Phenylalanine + 2-Oxoglutarate | cytosol | 2.6.1.1, 2.6.1.5, 2.6.1.57 | cdf:CD630_22000 or cdf:CD630_23820 or cdf:CD630_15490 or tep:TepRe1_2041 or cdf:CD630_01070 or cdf:CD630_13390 or pdc:CDIF630_03092 or mdv:C5Q96_00430 | -
rxn14316_c: L-phenylalanine:oxygen oxidoreductase (decarboxylating) | O2 + L-Phenylalanine -> H2O + CO2 + 2-Phenylacetamide | cytosol | 1.11.1.21, 1.11.1.7, 1.13.12.9 | - | -
rxn32389_c: 2-phenylacetamide amidohydrolase | 2-Phenylacetamide + H2O + H+ <-> PACT + NH3 | cytosol | 3.5.1.4 | lagg:B0E33_10030 or fbt:D770_25305 or vei:Veis_0353 | -
rxn30045_c: Phenylacetate-Coa Ligase | ATP + CoA + PACT -> Phenylacetyl-CoA + PPi + AMP + 2 H+ | cytosol | 6.2.1.30 | dalk:DSCA_28400 or dwd:DSCW_47150 or dba:Dbac_1405 | -
rxn01610_c: Phenylpropanoate:NAD+ delta2-oxidoreductase | NADH + H+ + (E)-Cinnamate <-> Phenylpropanoate + NAD | cytosol | 1.3.1.31 | twi:Thewi_0323 or tep:TepRe1_1798 | -
rxn04597_c: 3-phenylpropanoate,NADH:oxygen oxidoreductase (2,3-hydroxylating) | Phenylpropanoate + NADH + O2 + H+ -> cis-3-(3-carboxyethyl)-3,5-cyclohexadiene-1,2-diol + NAD | cytosol | 1.14.12.19 | mten:GWK48_09685 | -
rxn33688_c: Caffeoyl-CoA O-methyltransferase | Caffeoyl-CoA + S-Adenosyl-L-methionine <-> Feruloyl-CoA + S-Adenosyl-homocysteine + H+ | cytosol | 2.1.1.104 | bce:BC4378 | -
rxn37809_c: 3-Hydroxyadipyl-Coa Dehydrogenase | (3S)-3-Hydroxyadipyl-CoA + NAD <-> 3-Oxoadipyl-CoA + NADH + H+ | cytosol | 1.1.1.157, 1.1.1.35 | cdf:CD630_10580 | -
rxn00598_c: Succinyl-CoA:acetyl-CoA C-acyltransferase | Acetyl-CoA + Succinyl-CoA <-> 3-Oxoadipyl-CoA + CoA | cytosol | 2.3.1.-, 2.3.1.16, 2.3.1.174 | - | -
rxn32711_c: Acetaldehyde Dehydrogenase (Acetylating) | NAD + CoA + Acetaldehyde <-> NADH + Acetyl-CoA + H+ | cytosol | 1.2.1.10 | pdc:CDIF630_03250 or pdc:CDIF630_02121 or cdf:CD630_03340 | -
rxn38314_c: Phenylpyruvate Dioxygenase | O2 + Phenylpyruvate -> 2-Hydroxyphenylacetate + CO2 | cytosol | 1.13.11.27 | eta:ETA_15010 | -